model_Formicicum_model (pg42876/Formicicum_project): Pyruvate metabolism
Organism: an organism or community that the file does not name
11 reactions and 19 genes.

- 2-(alpha-Hydroxyethyl)thiamine diphosphate + CO2 -> Thiamin diphosphate + Pyruvate in the cytoplasmic. Pyruvate + Thiamin diphosphate => 2-(alpha-Hydroxyethyl)thiamine diphosphate + CO2 (EC 4.1.1.1, 2.2.1.6, 1.2.4.1), encoded by A994_01660 or A994_08291 or ilvH [A994_01655].
- ATP + H2O + Pyruvate -> Phosphoenolpyruvate + AMP + Orthophosphate in the cytoplasmic. ATP + Pyruvate + H2O => AMP + Phosphoenolpyruvate + Orthophosphate (EC 2.7.9.2), encoded by A994_08991 or A994_11812 or A994_06410.
- Orthophosphate + Oxaloacetate <-> Phosphoenolpyruvate + CO2 + H2O in the cytoplasmic. Orthophosphate + Oxaloacetate <=> H2O + Phosphoenolpyruvate + CO2 (EC 4.1.1.31), encoded by A994_11132.
- ATP + HCO3- + Pyruvate -> ADP + Orthophosphate + Oxaloacetate in the cytoplasmic. ATP + Pyruvate + HCO3- => ADP + Orthophosphate + Oxaloacetate (EC 6.4.1.1), encoded by A994_05711 or A994_06500.
- (S)-Malate + NAD+ <-> Oxaloacetate + NADH + H+ in the cytoplasmic. (S)-Malate + NAD+ <=> Oxaloacetate + NADH + H+ (EC 1.1.1.37, 1.1.1.299), encoded by A994_08481.
- Oxaloacetate -> CO2 + Pyruvate in the cytoplasmic. Oxaloacetate => Pyruvate + CO2 (EC 1.1.1.38, 1.1.1.40, 4.1.1.112), encoded by A994_01360.
- (S)-Malate + NAD+ <-> CO2 + NADH + Pyruvate + H+ in the cytoplasmic. (S)-Malate + NAD+ <=> Pyruvate + CO2 + NADH + H+ (EC 1.1.1.38, 1.1.1.39), encoded by A994_01360.
- Acetate + CoA + ATP <-> ADP + Orthophosphate + Acetyl-CoA in the cytoplasmic. ATP + Acetate + CoA <=> ADP + Acetyl-CoA + Orthophosphate (EC 6.2.1.13), encoded by A994_05891.
- CoA + Acetyl adenylate <-> AMP + Acetyl-CoA in the cytoplasmic. Acetyl adenylate + CoA <=> AMP + Acetyl-CoA (EC 6.2.1.1), encoded by A994_04065 or A994_08286 or A994_11202 or A994_01605.
- 2 Reduced ferredoxin + CO2 + Acetyl-CoA + 2 H+ -> CoA + 2 Oxidized ferredoxin + Pyruvate in the cytoplasmic. 2 Reduced ferredoxin + Acetyl-CoA + CO2 + 2 H+ => 2 Oxidized ferredoxin + Pyruvate + CoA (EC 1.2.7.11, 1.2.7.1), encoded by A994_07185 or A994_07180 or A994_07195.
- Acetate + ATP -> Diphosphate + Acetyl adenylate in the cytoplasmic. ATP + Acetate => Diphosphate + Acetyl adenylate (EC 6.2.1.1), encoded by A994_08286 or A994_04065 or A994_01605 or A994_11202.

Genes: A994_01660, A994_08291, ilvH, A994_08991, A994_11812, A994_06410, A994_05891, A994_08286, A994_04065, A994_01605, A994_11202, A994_08481, A994_05711, A994_06500, A994_01360, A994_11132, A994_07185, A994_07180, A994_07195